Pathway: Nicotinate and nicotinamide metabolism - Lactiplantibacillus plantarum subsp. plantarum P-8
KEGG pathway lpr00760
Organism: Lactiplantibacillus plantarum subsp. plantarum P-8 (Prokaryotes > Bacteria > Bacilli > Lactiplantibacillus)
Projected from a reference pathway through KEGG orthologs, so not all of it need apply to this organism.
Class: Metabolism > Metabolism of cofactors and vitamins

Reactions:
Nicotinate D-ribonucleotide <=> Deamino-NAD+. ATP + Nicotinate D-ribonucleotide <=> Diphosphate + Deamino-NAD+ (R03005, EC 2.7.7.18). Catalysed by nicotinate-nucleotide adenylyltransferase: LBP_cg1158.
Deamino-NAD+ => NAD+. ATP + Deamino-NAD+ + Ammonia <=> AMP + Diphosphate + NAD+ (R00189, EC 6.3.1.5). Catalysed by NAD+ synthase: LBP_cg0457.
Succinate semialdehyde => Succinate. Succinate semialdehyde + NAD+ + H2O <=> Succinate + NADH + H+ (R00713, EC 1.2.1.16). Catalysed by succinate-semialdehyde dehydrogenase / glutarate-semialdehyde dehydrogenase: LBP_cg2529.
Succinate semialdehyde => Succinate. Succinate semialdehyde + NADP+ + H2O <=> Succinate + NADPH + H+ (R00714, EC 1.2.1.16, 1.2.1.79). Catalysed by succinate-semialdehyde dehydrogenase / glutarate-semialdehyde dehydrogenase: LBP_cg2529.
Nicotinate D-ribonucleotide <=> Nicotinate. Nicotinate D-ribonucleotide + Diphosphate + ADP + Orthophosphate <=> Nicotinate + 5-Phospho-alpha-D-ribose 1-diphosphate + ATP + H2O + H+ (R01724, EC 6.3.4.21). Catalysed by nicotinate phosphoribosyltransferase: LBP_cg0456, LBP_cg2269.
Deamino-NAD+ => Nicotinate D-ribonucleotide. Deamino-NAD+ + H2O <=> AMP + Nicotinate D-ribonucleotide (R03004, EC 3.6.1.22). Catalysed by NAD+ diphosphatase: LBP_cg2546.
NAD+ => Nicotinamide D-ribonucleotide. NAD+ + H2O <=> AMP + Nicotinamide D-ribonucleotide (R00103, EC 3.6.1.22). Catalysed by NAD+ diphosphatase: LBP_cg2546.
Nicotinamide D-ribonucleotide <=> NAD+. ATP + Nicotinamide D-ribonucleotide <=> Diphosphate + NAD+ (R00137, EC 2.7.7.18). Catalysed by nicotinate-nucleotide adenylyltransferase: LBP_cg1158.
NAD+ => NADP+. ATP + NAD+ <=> ADP + NADP+ (R00104, EC 2.7.1.23). Catalysed by NAD+ kinase: LBP_cg1814.
NAD+ => Nicotinamide. NAD+ + Histone N6-acetyl-L-lysine + H2O <=> Nicotinamide + Histone-L-lysine + O-Acetyl-ADP-ribose + H+ (R10633, EC 2.3.1.286). Catalysed by NAD-dependent protein deacetylase/lipoamidase: LBP_cg0357.
NAD+ => Nicotinamide. NAD+ + Protein N6-acetyl-L-lysine + H2O <=> Nicotinamide + Protein lysine + O-Acetyl-ADP-ribose + H+ (R10634, EC 2.3.1.286). Catalysed by NAD-dependent protein deacetylase/lipoamidase: LBP_cg0357.
